Reactions with no subsystem in Lactobacillus helveticus (part 3 of 3)
Subsystem of Lactobacillus helveticus strain D75 (Tjmoutinho/Lactobacillus), a genome-scale metabolic model of Lactobacillus helveticus. It holds 270 reactions and 336 genes.

190. guanylate kinase (GMP:dATP)
   H+ + dATP + GMP <-> GDP + dADP  (cytosol)
   Genes: 1587__SBML_DOT2SBML_DOT__peg_._1401

191. rxn03282, EC 1.1.1.1
   NAD + 5beta-Cholestane-3alpha,7alpha,26-triol <-> NADH + H+ + 3alpha,7alpha-Dihydroxy-5beta-cholestan-26-al  (cytosol)
   Genes: 1587__SBML_DOT2SBML_DOT__peg_._2788 or 1587__SBML_DOT2SBML_DOT__peg_._325 or 1587__SBML_DOT2SBML_DOT__peg_._76

192. RNA transcription
   -> RNA transcription  (cytosol)
   Genes: (1587__SBML_DOT2SBML_DOT__peg_._1494 or 1587__SBML_DOT2SBML_DOT__peg_._1500 or 1587__SBML_DOT2SBML_DOT__peg_._1662) and (1587__SBML_DOT2SBML_DOT__peg_._1495 or 1587__SBML_DOT2SBML_DOT__peg_._1498 or 1587__SBML_DOT2SBML_DOT__peg_._1499 or 1587__SBML_DOT2SBML_DOT__peg_._1663) and (1587__SBML_DOT2SBML_DOT__peg_._2332 or 1587__SBML_DOT2SBML_DOT__peg_._2768) and (1587__SBML_DOT2SBML_DOT__peg_._296 or 1587__SBML_DOT2SBML_DOT__peg_._320 or 1587__SBML_DOT2SBML_DOT__peg_._321 or 1587__SBML_DOT2SBML_DOT__peg_._3241) and 1587__SBML_DOT2SBML_DOT__peg_._1859 and 1587__SBML_DOT2SBML_DOT__peg_._1860 and 1587__SBML_DOT2SBML_DOT__peg_._1896 and 1587__SBML_DOT2SBML_DOT__peg_._2372 and 1587__SBML_DOT2SBML_DOT__peg_._2424

193. CDP-diacylglycerol synthetase (n-C12:0), EC 2.7.7.41
   CTP + 1,2-didodecanoyl-sn-glycerol 3-phosphate <-> PPi + H+ + CDP-1,2-didodecanoylglycerol  (cytosol)
   Genes: 1587__SBML_DOT2SBML_DOT__peg_._2367

194. aminopeptidase, EC 3.4.13.18
   H2O + Ala-Leu -> L-Alanine + L-Leucine  (cytosol)
   Genes: 1587__SBML_DOT2SBML_DOT__peg_._523 or 1587__SBML_DOT2SBML_DOT__peg_._1388

195. isotetradecanoyl-lipoteichoic acid synthesis (n=24), linked, unsubstituted, EC 2.7.8.12
   24 CDPglycerol + Diglucosyl-1,2 diisotetradecanoylglycerol <-> 24 CMP + 24 H+ + Isotetradecanoyllipoteichoic acid (n=24), linked, unsubstituted  (cytosol)
   Genes: 1587__SBML_DOT2SBML_DOT__peg_._389

196. isotetradecanoyl-lipoteichoic acid synthesis (n=24), unlinked, D-alanine substituted
   24 ATP + 24 D-Alanine + Isotetradecanoyllipoteichoic acid (n=24), linked, unsubstituted -> 24 PPi + 24 AMP + 48 H+ + Isotetradecanoyllipoteichoic acid (n=24), linked, D-alanine substituted  (cytosol)
   Genes: 1587__SBML_DOT2SBML_DOT__peg_._3178

197. isotetradecanoyl-lipoteichoic acid synthesis (n=24), linked, glucose substituted, EC 2.4.1.52
   24 UDP-glucose + Isotetradecanoyllipoteichoic acid (n=24), linked, unsubstituted <-> 24 UDP + Isotetradecanoyllipoteichoic acid (n=24), linked, glucose substituted  (cytosol)
   Genes: 1587__SBML_DOT2SBML_DOT__peg_._381

198. Secondary_alcohol:NAD+ oxidoreductase, EC 1.1.1.1
   NAD + Secondary alcohol <-> NADH + H+ + Ketone  (cytosol)
   Genes: 1587__SBML_DOT2SBML_DOT__peg_._2788 or 1587__SBML_DOT2SBML_DOT__peg_._325 or 1587__SBML_DOT2SBML_DOT__peg_._76

199. Protein biosynthesis
   -> Protein biosynthesis  (cytosol)
   Genes: (1587__SBML_DOT2SBML_DOT__peg_._1241 or 1587__SBML_DOT2SBML_DOT__peg_._1935) and (1587__SBML_DOT2SBML_DOT__peg_._1436 or 1587__SBML_DOT2SBML_DOT__peg_._1437 or 1587__SBML_DOT2SBML_DOT__peg_._1440 or 1587__SBML_DOT2SBML_DOT__peg_._1441 or 1587__SBML_DOT2SBML_DOT__peg_._1442 or 1587__SBML_DOT2SBML_DOT__peg_._1443 or 1587__SBML_DOT2SBML_DOT__peg_._3466 or 1587__SBML_DOT2SBML_DOT__peg_._3467 or 1587__SBML_DOT2SBML_DOT__peg_._3468 or 1587__SBML_DOT2SBML_DOT__peg_._3477 or 1587__SBML_DOT2SBML_DOT__peg_._60) and (1587__SBML_DOT2SBML_DOT__peg_._1517 or 1587__SBML_DOT2SBML_DOT__peg_._1522 or 1587__SBML_DOT2SBML_DOT__peg_._3251) and (1587__SBML_DOT2SBML_DOT__peg_._1519 or 1587__SBML_DOT2SBML_DOT__peg_._3249) and (1587__SBML_DOT2SBML_DOT__peg_._1551 or 1587__SBML_DOT2SBML_DOT__peg_._1552 or 1587__SBML_DOT2SBML_DOT__peg_._191 or 1587__SBML_DOT2SBML_DOT__peg_._192 or 1587__SBML_DOT2SBML_DOT__peg_._1925 or 1587__SBML_DOT2SBML_DOT__peg_._193 or 1587__SBML_DOT2SBML_DOT__peg_._196) and (1587__SBML_DOT2SBML_DOT__peg_._1785 or 1587__SBML_DOT2SBML_DOT__peg_._2198 or 1587__SBML_DOT2SBML_DOT__peg_._2199 or 1587__SBML_DOT2SBML_DOT__peg_._2200) and (1587__SBML_DOT2SBML_DOT__peg_._1883 or 1587__SBML_DOT2SBML_DOT__peg_._655) and (1587__SBML_DOT2SBML_DOT__peg_._1926 or 1587__SBML_DOT2SBML_DOT__peg_._194 or 1587__SBML_DOT2SBML_DOT__peg_._195) and (1587__SBML_DOT2SBML_DOT__peg_._2238 or 1587__SBML_DOT2SBML_DOT__peg_._2246 or 1587__SBML_DOT2SBML_DOT__peg_._397) and (1587__SBML_DOT2SBML_DOT__peg_._2239 or 1587__SBML_DOT2SBML_DOT__peg_._2240 or 1587__SBML_DOT2SBML_DOT__peg_._2241 or 1587__SBML_DOT2SBML_DOT__peg_._2242 or 1587__SBML_DOT2SBML_DOT__peg_._2243 or 1587__SBML_DOT2SBML_DOT__peg_._2244 or 1587__SBML_DOT2SBML_DOT__peg_._2245 or 1587__SBML_DOT2SBML_DOT__peg_._398) and (1587__SBML_DOT2SBML_DOT__peg_._2415 or 1587__SBML_DOT2SBML_DOT__peg_._934 or 1587__SBML_DOT2SBML_DOT__peg_._959) and (1587__SBML_DOT2SBML_DOT__peg_._2421 or 1587__SBML_DOT2SBML_DOT__peg_._940 or 1587__SBML_DOT2SBML_DOT__peg_._948 or 1587__SBML_DOT2SBML_DOT__peg_._949) and (1587__SBML_DOT2SBML_DOT__peg_._2422 or 1587__SBML_DOT2SBML_DOT__peg_._941 or 1587__SBML_DOT2SBML_DOT__peg_._942 or 1587__SBML_DOT2SBML_DOT__peg_._943 or 1587__SBML_DOT2SBML_DOT__peg_._944 or 1587__SBML_DOT2SBML_DOT__peg_._945 or 1587__SBML_DOT2SBML_DOT__peg_._946 or 1587__SBML_DOT2SBML_DOT__peg_._947) and (1587__SBML_DOT2SBML_DOT__peg_._295 or 1587__SBML_DOT2SBML_DOT__peg_._3242) and (1587__SBML_DOT2SBML_DOT__peg_._3045 or 1587__SBML_DOT2SBML_DOT__peg_._3669) and (1587__SBML_DOT2SBML_DOT__peg_._3046 or 1587__SBML_DOT2SBML_DOT__peg_._3668) and (1587__SBML_DOT2SBML_DOT__peg_._3591 or 1587__SBML_DOT2SBML_DOT__peg_._3619) and 1587__SBML_DOT2SBML_DOT__peg_._1070 and 1587__SBML_DOT2SBML_DOT__peg_._1098 and 1587__SBML_DOT2SBML_DOT__peg_._1204 and 1587__SBML_DOT2SBML_DOT__peg_._1215 and 1587__SBML_DOT2SBML_DOT__peg_._1216 and 1587__SBML_DOT2SBML_DOT__peg_._1231 and 1587__SBML_DOT2SBML_DOT__peg_._1232 and 1587__SBML_DOT2SBML_DOT__peg_._1386 and 1587__SBML_DOT2SBML_DOT__peg_._1387 and 1587__SBML_DOT2SBML_DOT__peg_._1404 and 1587__SBML_DOT2SBML_DOT__peg_._1412 and 1587__SBML_DOT2SBML_DOT__peg_._1769 and 1587__SBML_DOT2SBML_DOT__peg_._1781 and 1587__SBML_DOT2SBML_DOT__peg_._1837 and 1587__SBML_DOT2SBML_DOT__peg_._1851 and 1587__SBML_DOT2SBML_DOT__peg_._1855 and 1587__SBML_DOT2SBML_DOT__peg_._1866 and 1587__SBML_DOT2SBML_DOT__peg_._1867 and 1587__SBML_DOT2SBML_DOT__peg_._1869 and 1587__SBML_DOT2SBML_DOT__peg_._1870 and 1587__SBML_DOT2SBML_DOT__peg_._1871 and 1587__SBML_DOT2SBML_DOT__peg_._1872 and 1587__SBML_DOT2SBML_DOT__peg_._1873 and 1587__SBML_DOT2SBML_DOT__peg_._1874 and 1587__SBML_DOT2SBML_DOT__peg_._1875 and 1587__SBML_DOT2SBML_DOT__peg_._1876 and 1587__SBML_DOT2SBML_DOT__peg_._1877 and 1587__SBML_DOT2SBML_DOT__peg_._1878 and 1587__SBML_DOT2SBML_DOT__peg_._1879 and 1587__SBML_DOT2SBML_DOT__peg_._1880 and 1587__SBML_DOT2SBML_DOT__peg_._1881 and 1587__SBML_DOT2SBML_DOT__peg_._1882 and 1587__SBML_DOT2SBML_DOT__peg_._1884 and 1587__SBML_DOT2SBML_DOT__peg_._1885 and 1587__SBML_DOT2SBML_DOT__peg_._1886 and 1587__SBML_DOT2SBML_DOT__peg_._1887 and 1587__SBML_DOT2SBML_DOT__peg_._1888 and 1587__SBML_DOT2SBML_DOT__peg_._1889 and 1587__SBML_DOT2SBML_DOT__peg_._1893 and 1587__SBML_DOT2SBML_DOT__peg_._1894 and 1587__SBML_DOT2SBML_DOT__peg_._1895 and 1587__SBML_DOT2SBML_DOT__peg_._1897 and 1587__SBML_DOT2SBML_DOT__peg_._1902 and 1587__SBML_DOT2SBML_DOT__peg_._1903 and 1587__SBML_DOT2SBML_DOT__peg_._1939 and 1587__SBML_DOT2SBML_DOT__peg_._1953 and 1587__SBML_DOT2SBML_DOT__peg_._2000 and 1587__SBML_DOT2SBML_DOT__peg_._2341 and 1587__SBML_DOT2SBML_DOT__peg_._2344 and 1587__SBML_DOT2SBML_DOT__peg_._2362 and 1587__SBML_DOT2SBML_DOT__peg_._2458 and 1587__SBML_DOT2SBML_DOT__peg_._2909 and 1587__SBML_DOT2SBML_DOT__peg_._2926 and 1587__SBML_DOT2SBML_DOT__peg_._2927 and 1587__SBML_DOT2SBML_DOT__peg_._3264 and 1587__SBML_DOT2SBML_DOT__peg_._3643 and 1587__SBML_DOT2SBML_DOT__peg_._399 and 1587__SBML_DOT2SBML_DOT__peg_._703

200. CDP-diacylglycerol synthetase (n-C16:1), EC 2.7.7.41
   CTP + 1,2-dihexadec-9-enoyl-sn-glycerol 3-phosphate <-> PPi + H+ + CDP-1,2-dihexadec-9-enoylglycerol  (cytosol)
   Genes: 1587__SBML_DOT2SBML_DOT__peg_._2367

201. anteisopentadecanoyl-phosphatidate cytidylyltransferase, EC 2.7.7.41
   CTP + 1,2-dianteisopentadecanoyl-sn-glycerol 3-phosphate <-> PPi + H+ + CDP-1,2-dianteisopentadecanoylglycerol  (cytosol)
   Genes: 1587__SBML_DOT2SBML_DOT__peg_._2367

202. UDPglucosamine 4-epimerase, EC 5.1.3.16
   UDP-glucosamine <-> UDP-galactosamine  (cytosol)
   Genes: 1587__SBML_DOT2SBML_DOT__peg_._1259

203. Arbutin 6-phosphate glucohydrolase, EC 3.2.1.86
   H2O + Arbutin-6P <-> D-glucose-6-phosphate + Quinol  (cytosol)
   Genes: 1587__SBML_DOT2SBML_DOT__peg_._1142 or 1587__SBML_DOT2SBML_DOT__peg_._3000 or 1587__SBML_DOT2SBML_DOT__peg_._3006 or 1587__SBML_DOT2SBML_DOT__peg_._3007 or 1587__SBML_DOT2SBML_DOT__peg_._647 or 1587__SBML_DOT2SBML_DOT__peg_._648

204. 6-phospho-beta-glucosidase
   H2O + Salicin-6P -> D-glucose-6-phosphate + Saligenin  (cytosol)
   Genes: 1587__SBML_DOT2SBML_DOT__peg_._1142 or 1587__SBML_DOT2SBML_DOT__peg_._3000 or 1587__SBML_DOT2SBML_DOT__peg_._3006 or 1587__SBML_DOT2SBML_DOT__peg_._3007 or 1587__SBML_DOT2SBML_DOT__peg_._647 or 1587__SBML_DOT2SBML_DOT__peg_._648

205. ATP:erythritol 4-phosphotransferase, EC 2.7.1.27
   ATP + Phycite <-> ADP + D-Erythritol 4-phosphate  (cytosol)
   Genes: 1587__SBML_DOT2SBML_DOT__peg_._3121 or 1587__SBML_DOT2SBML_DOT__peg_._3122 or 1587__SBML_DOT2SBML_DOT__peg_._3123

206. 3-Oxooctodecanoyl-ACP:malonyl-[acyl-carrier-protein] C-acyltransferase (decarboxylating), EC 2.3.1.0
   hexadecanoyl-acp + Malonyl-acyl-carrierprotein- -> CO2 + ACP + 3-Oxooctodecanoyl-ACP  (cytosol)
   Genes: (1587__SBML_DOT2SBML_DOT__peg_._156 or 1587__SBML_DOT2SBML_DOT__peg_._157 or 1587__SBML_DOT2SBML_DOT__peg_._174 or 1587__SBML_DOT2SBML_DOT__peg_._2710 or 1587__SBML_DOT2SBML_DOT__peg_._2711 or 1587__SBML_DOT2SBML_DOT__peg_._2728 or 1587__SBML_DOT2SBML_DOT__peg_._2729 or 1587__SBML_DOT2SBML_DOT__peg_._3401) and (1587__SBML_DOT2SBML_DOT__peg_._161 or 1587__SBML_DOT2SBML_DOT__peg_._170 or 1587__SBML_DOT2SBML_DOT__peg_._2718 or 1587__SBML_DOT2SBML_DOT__peg_._2719 or 1587__SBML_DOT2SBML_DOT__peg_._2720 or 1587__SBML_DOT2SBML_DOT__peg_._2724 or 1587__SBML_DOT2SBML_DOT__peg_._3397)

207. rxn04132
   H2O + 5-Hydroxyisourate -> CO2 + H+ + (R)-Allantoin  (cytosol)

208. anteisopentadecanoyl-lipoteichoic acid synthesis (n=24), linked, unsubstituted, EC 2.7.8.12
   24 CDPglycerol + Diglucosyl-1,2 dianteisopentadecanoylglycerol <-> 24 CMP + 24 H+ + Anteisopentadecanoyllipoteichoic acid (n=24), linked, unsubstituted  (cytosol)
   Genes: 1587__SBML_DOT2SBML_DOT__peg_._389

209. anteisopentadecanoyl-lipoteichoic acid synthesis (n=24), linked, glucose substituted, EC 2.4.1.52
   24 UDP-glucose + Anteisopentadecanoyllipoteichoic acid (n=24), linked, unsubstituted <-> 24 UDP + Anteisopentadecanoyllipoteichoic acid (n=24), linked, glucose substituted  (cytosol)
   Genes: 1587__SBML_DOT2SBML_DOT__peg_._381

210. anteisopentadecanoyl-lipoteichoic acid synthesis (n=24), unlinked, D-alanine substituted
   24 ATP + 24 D-Alanine + Anteisopentadecanoyllipoteichoic acid (n=24), linked, unsubstituted -> 24 PPi + 24 AMP + 47 H+ + Anteisopentadecanoyllipoteichoic acid (n=24), linked, D-alanine substituted  (cytosol)
   Genes: 1587__SBML_DOT2SBML_DOT__peg_._3178

211. ATP:protein-L-histidine N(pi)-phosphotransferase, EC 2.7.13.1
   ATP + Protein histidine <-> ADP + H+ + Protein N-pros-phosphohistidine  (cytosol)
   Genes: 1587__SBML_DOT2SBML_DOT__peg_._335 or 1587__SBML_DOT2SBML_DOT__peg_._665 or 1587__SBML_DOT2SBML_DOT__peg_._86 or 1587__SBML_DOT2SBML_DOT__peg_._87 or 1587__SBML_DOT2SBML_DOT__peg_._89 or 1587__SBML_DOT2SBML_DOT__peg_._90

212. L-Serine hydro-lyase (adding homocysteine), EC 4.2.1.22
   L-Serine + Selenohomocysteine <-> H2O + Selenocystathionine  (cytosol)
   Genes: 1587__SBML_DOT2SBML_DOT__peg_._3377

213. CDP-diacylglycerol synthetase (n-C18:1), EC 2.7.7.41
   CTP + 1,2-dioctadec-11-enoyl-sn-glycerol 3-phosphate <-> PPi + H+ + CDP-1,2-dioctadec-11-enoylglycerol  (cytosol)
   Genes: 1587__SBML_DOT2SBML_DOT__peg_._2367

214. rxn06750, EC 2.4.99.8
   CMP-N-acetylneuraminate + GM2 <-> CMP + H+ + GD2  (cytosol)
   Genes: 1587__SBML_DOT2SBML_DOT__peg_._1397

215. CDP-diacylglycerol synthetase (n-C16:0), EC 2.7.7.41
   CTP + 1,2-dihexadecanoyl-sn-glycerol 3-phosphate <-> PPi + H+ + CDP-1,2-dihexadecanoylglycerol  (cytosol)
   Genes: 1587__SBML_DOT2SBML_DOT__peg_._2367

216. 4-methyl-trans-pent-2-enoyl-ACP:NAD+ oxidoreductase (A-specific), EC 1.3.1.0
   NADH + H+ + 4-methyl-trans-pent-2-enoyl-ACP -> NAD + 4-methyl-pentanoyl-ACP  (cytosol)
   Genes: 1587__SBML_DOT2SBML_DOT__peg_._3391 or 1587__SBML_DOT2SBML_DOT__peg_._975 or 1587__SBML_DOT2SBML_DOT__peg_._976 or 1587__SBML_DOT2SBML_DOT__peg_._981 or 1587__SBML_DOT2SBML_DOT__peg_._982

217. 4-methyl-pentanoyl-ACP:malonyl-[acyl-carrier-protein] C-acyltransferase (decarboxylating), EC 2.3.1.0
   Malonyl-acyl-carrierprotein- + 4-methyl-pentanoyl-ACP -> CO2 + ACP + 6-methyl-3-oxo-heptanoyl-ACP  (cytosol)
   Genes: (1587__SBML_DOT2SBML_DOT__peg_._156 or 1587__SBML_DOT2SBML_DOT__peg_._157 or 1587__SBML_DOT2SBML_DOT__peg_._174 or 1587__SBML_DOT2SBML_DOT__peg_._2710 or 1587__SBML_DOT2SBML_DOT__peg_._2711 or 1587__SBML_DOT2SBML_DOT__peg_._2728 or 1587__SBML_DOT2SBML_DOT__peg_._2729 or 1587__SBML_DOT2SBML_DOT__peg_._3401) and (1587__SBML_DOT2SBML_DOT__peg_._161 or 1587__SBML_DOT2SBML_DOT__peg_._170 or 1587__SBML_DOT2SBML_DOT__peg_._2718 or 1587__SBML_DOT2SBML_DOT__peg_._2719 or 1587__SBML_DOT2SBML_DOT__peg_._2720 or 1587__SBML_DOT2SBML_DOT__peg_._2724 or 1587__SBML_DOT2SBML_DOT__peg_._3397)

218. 12-methyl-trans-tridec-2-enoyl-ACP:NAD+ oxidoreductase (A-specific), EC 1.3.1.0
   NADH + H+ + 12-methyl-trans-tridec-2-enoyl-ACP -> NAD + 12-methyl-tridecanoyl-ACP  (cytosol)
   Genes: 1587__SBML_DOT2SBML_DOT__peg_._3391 or 1587__SBML_DOT2SBML_DOT__peg_._975 or 1587__SBML_DOT2SBML_DOT__peg_._976 or 1587__SBML_DOT2SBML_DOT__peg_._981 or 1587__SBML_DOT2SBML_DOT__peg_._982

219. 12-methyl-tridecanoyl-ACP:malonyl-[acyl-carrier-protein] C-acyltransferase (decarboxylating), EC 2.3.1.0
   Malonyl-acyl-carrierprotein- + 12-methyl-tridecanoyl-ACP -> CO2 + ACP + 14-methyl-3-oxo-pentadecanoyl-ACP  (cytosol)
   Genes: (1587__SBML_DOT2SBML_DOT__peg_._156 or 1587__SBML_DOT2SBML_DOT__peg_._157 or 1587__SBML_DOT2SBML_DOT__peg_._174 or 1587__SBML_DOT2SBML_DOT__peg_._2710 or 1587__SBML_DOT2SBML_DOT__peg_._2711 or 1587__SBML_DOT2SBML_DOT__peg_._2728 or 1587__SBML_DOT2SBML_DOT__peg_._2729 or 1587__SBML_DOT2SBML_DOT__peg_._3401) and (1587__SBML_DOT2SBML_DOT__peg_._161 or 1587__SBML_DOT2SBML_DOT__peg_._170 or 1587__SBML_DOT2SBML_DOT__peg_._2718 or 1587__SBML_DOT2SBML_DOT__peg_._2719 or 1587__SBML_DOT2SBML_DOT__peg_._2720 or 1587__SBML_DOT2SBML_DOT__peg_._2724 or 1587__SBML_DOT2SBML_DOT__peg_._3397)

220. [Protein]-L-serine epimerase, EC 5.1.1.16
   Protein serine <-> [Protein]-D-serine  (cytosol)
   Genes: 1587__SBML_DOT2SBML_DOT__peg_._2009

221. ADP:D-ribose-5-phosphate adenylyltransferase, EC 2.7.7.35
   ADP + ribose-5-phosphate <-> Phosphate + ADPribose  (cytosol)
   Genes: 1587__SBML_DOT2SBML_DOT__peg_._378

222. isopentadecanoyl-lipoteichoic acid synthesis (n=24), linked, unsubstituted, EC 2.7.8.12
   24 CDPglycerol + Diglucosyl-1,2 diisopentadecanoylglycerol <-> 24 CMP + 24 H+ + Isopentadecanoyllipoteichoic acid (n=24), linked, unsubstituted  (cytosol)
   Genes: 1587__SBML_DOT2SBML_DOT__peg_._389

223. isopentadecanoyl-lipoteichoic acid synthesis (n=24), linked, glucose substituted, EC 2.4.1.52
   24 UDP-glucose + Isopentadecanoyllipoteichoic acid (n=24), linked, unsubstituted <-> 24 UDP + Isopentadecanoyllipoteichoic acid (n=24), linked, glucose substituted  (cytosol)
   Genes: 1587__SBML_DOT2SBML_DOT__peg_._381

224. isopentadecanoyl-lipoteichoic acid synthesis (n=24), unlinked, D-alanine substituted
   24 ATP + 24 D-Alanine + Isopentadecanoyllipoteichoic acid (n=24), linked, unsubstituted -> 24 PPi + 24 AMP + 48 H+ + Isopentadecanoyllipoteichoic acid (n=24), linked, D-alanine substituted  (cytosol)
   Genes: 1587__SBML_DOT2SBML_DOT__peg_._3178

225. CMP-N-acetylneuraminate:alpha-N-acetylneuraminyl-2,3-beta-D-galactoside alpha-2,8-N-acetylneuraminyltransferase, EC 2.4.99.8
   CMP-N-acetylneuraminate + alpha-N-Acetylneuraminyl-2,3-beta-D-galactosyl-R <-> CMP + H+ + alpha-N-Acetylneuraminyl-2,8-alpha-N-acetylneuraminyl-2,3-beta-D- galactosyl-R  (cytosol)
   Genes: 1587__SBML_DOT2SBML_DOT__peg_._1397

226. Lysolecithin 2,3-acylmutase, EC 5.4.1.1
   3-Lysolecithin <-> 2-Lysolecithin  (cytosol)
   Genes: 1587__SBML_DOT2SBML_DOT__peg_._638

227. isopentadecanoyl-phosphatidate cytidylyltransferase, EC 2.7.7.41
   CTP + 1,2-diisopentadecanoyl-sn-glycerol 3-phosphate <-> PPi + H+ + CDP-1,2-diisopentadecanoylglycerol  (cytosol)
   Genes: 1587__SBML_DOT2SBML_DOT__peg_._2367

228. Dihydrolipoamide:NAD+ oxidoreductase, EC 1.8.1.4
   NAD + Dihydrolipoamide <-> NADH + H+ + Lipoamide  (cytosol)
   Genes: 1587__SBML_DOT2SBML_DOT__peg_._2569

229. 6-phospho-beta-D-glucosyl-(1->4)-D-glucose 6-phosphoglucohydrolase, EC 3.2.1.86
   H2O + cellobiose 6-phoshate -> D-Glucose + D-glucose-6-phosphate  (cytosol)
   Genes: (1587__SBML_DOT2SBML_DOT__peg_._1142 or 1587__SBML_DOT2SBML_DOT__peg_._3000 or 1587__SBML_DOT2SBML_DOT__peg_._3006 or 1587__SBML_DOT2SBML_DOT__peg_._3007 or 1587__SBML_DOT2SBML_DOT__peg_._647 or 1587__SBML_DOT2SBML_DOT__peg_._648) or (1587__SBML_DOT2SBML_DOT__peg_._1142 or 1587__SBML_DOT2SBML_DOT__peg_._3000 or 1587__SBML_DOT2SBML_DOT__peg_._3006 or 1587__SBML_DOT2SBML_DOT__peg_._3007 or 1587__SBML_DOT2SBML_DOT__peg_._647 or 1587__SBML_DOT2SBML_DOT__peg_._648)

230. 8-methyl-trans-non-2-enoyl-ACP:NAD+ oxidoreductase (A-specific), EC 1.3.1.0
   NADH + H+ + 8-methyl-trans-non-2-enoyl-ACP -> NAD + 8-methyl-nonanoyl-ACP  (cytosol)
   Genes: 1587__SBML_DOT2SBML_DOT__peg_._3391 or 1587__SBML_DOT2SBML_DOT__peg_._975 or 1587__SBML_DOT2SBML_DOT__peg_._976 or 1587__SBML_DOT2SBML_DOT__peg_._981 or 1587__SBML_DOT2SBML_DOT__peg_._982

231. 8-methyl-nonanoyl-ACP:malonyl-[acyl-carrier-protein] C-acyltransferase (decarboxylating), EC 2.3.1.0
   Malonyl-acyl-carrierprotein- + 8-methyl-nonanoyl-ACP -> CO2 + ACP + 10-methyl-3-oxo-undecanoyl-ACP  (cytosol)
   Genes: (1587__SBML_DOT2SBML_DOT__peg_._156 or 1587__SBML_DOT2SBML_DOT__peg_._157 or 1587__SBML_DOT2SBML_DOT__peg_._174 or 1587__SBML_DOT2SBML_DOT__peg_._2710 or 1587__SBML_DOT2SBML_DOT__peg_._2711 or 1587__SBML_DOT2SBML_DOT__peg_._2728 or 1587__SBML_DOT2SBML_DOT__peg_._2729 or 1587__SBML_DOT2SBML_DOT__peg_._3401) and (1587__SBML_DOT2SBML_DOT__peg_._161 or 1587__SBML_DOT2SBML_DOT__peg_._170 or 1587__SBML_DOT2SBML_DOT__peg_._2718 or 1587__SBML_DOT2SBML_DOT__peg_._2719 or 1587__SBML_DOT2SBML_DOT__peg_._2720 or 1587__SBML_DOT2SBML_DOT__peg_._2724 or 1587__SBML_DOT2SBML_DOT__peg_._3397)

232. myristoyl-lipoteichoic acid synthesis (n=24), linked, unsubstituted, EC 2.7.8.12
   24 CDPglycerol + Diglucosyl-1,2 dimyristoylglycerol <-> 24 CMP + 24 H+ + Myristoyllipoteichoic acid (n=24), linked, unsubstituted  (cytosol)
   Genes: 1587__SBML_DOT2SBML_DOT__peg_._389

233. myristoyl-lipoteichoic acid synthesis (n=24), unlinked, D-alanine substituted
   24 ATP + 24 D-Alanine + Myristoyllipoteichoic acid (n=24), linked, unsubstituted -> 24 PPi + 24 AMP + 50 H+ + Myristoyllipoteichoic acid (n=24), linked, D-alanine substituted  (cytosol)
   Genes: 1587__SBML_DOT2SBML_DOT__peg_._3178

234. myristoyl-lipoteichoic acid synthesis (n=24), linked, glucose substituted, EC 2.4.1.52
   24 UDP-glucose + Myristoyllipoteichoic acid (n=24), linked, unsubstituted <-> 24 UDP + Myristoyllipoteichoic acid (n=24), linked, glucose substituted  (cytosol)
   Genes: 1587__SBML_DOT2SBML_DOT__peg_._381

235. Undecaprenyl-diphospho-N-acetylmuramoyl-(N-acetylglucosamine)-, EC 6.3.1.2
   ATP + NH3 + Undecaprenyl-diphospho-N-acetylmuramoyl--N-acetylglucosamine-L-ala-D-glu-meso-2-6-diaminopimeloyl-D-ala-D-ala -> ADP + Phosphate + H+ + Undecaprenyl-diphospho-N-acetylmuramoyl-(N-acetylglucosamine)-L-alanyl-D-glutaminyl-meso-2,6-diaminopimeloyl-D-alanyl-D-alanine  (cytosol)
   Genes: 1587__SBML_DOT2SBML_DOT__peg_._1252

236. CDP-glycerol:poly(glycerophosphate) glycerophosphotransferase, EC 2.7.8.12
   45 CDPglycerol + N-Acetyl-beta-D-mannosaminyl-1,4-N-acetyl-D- glucosaminyldiphosphoundecaprenol <-> 45 CMP + 45 H+ + Prenol-45n teichoic acid  (cytosol)
   Genes: 1587__SBML_DOT2SBML_DOT__peg_._389 and 1587__SBML_DOT2SBML_DOT__peg_._389

237. Poly(glycerol-phosphate) alpha-glucosyltransferase, EC 2.4.1.52
   45 UDP-glucose + Prenol-45n teichoic acid <-> 45 UDP + Prenol-45n teichoic acid-glucose substituted  (cytosol)
   Genes: 1587__SBML_DOT2SBML_DOT__peg_._381

238. D-alanine-poly(phosphoribitol) ligase, EC 6.1.1.13
   45 ATP + 45 D-Alanine + Prenol-45n teichoic acid -> 45 PPi + 45 AMP + 90 H+ + Prenol-45n teichoic acid-alanine substituted  (cytosol)
   Genes: 1587__SBML_DOT2SBML_DOT__peg_._3178 and 1587__SBML_DOT2SBML_DOT__peg_._3180 and 1587__SBML_DOT2SBML_DOT__peg_._3181

239. adenylate kinase (Inorganic triphosphate)
   AMP + Triphosphate <-> ADP + PPi  (cytosol)
   Genes: 1587__SBML_DOT2SBML_DOT__peg_._1891

240. rxn04133
   H2O + 5-Hydroxyisourate -> CO2 + H+ + Allantoin  (cytosol)

241. palmitoyl-lipoteichoic acid synthesis (n=24), linked, unsubstituted, EC 2.7.8.12
   24 CDPglycerol + Diglucosyl-1,2 dipalmitoylglycerol <-> 24 CMP + 24 H+ + Palmitoyllipoteichoic acid (n=24), linked, unsubstituted  (cytosol)
   Genes: 1587__SBML_DOT2SBML_DOT__peg_._389

242. palmitoyl-lipoteichoic acid synthesis (n=24), linked, glucose substituted, EC 2.4.1.52
   24 UDP-glucose + Palmitoyllipoteichoic acid (n=24), linked, unsubstituted <-> 24 UDP + Palmitoyllipoteichoic acid (n=24), linked, glucose substituted  (cytosol)
   Genes: 1587__SBML_DOT2SBML_DOT__peg_._381

243. palmitoyl-lipoteichoic acid synthesis (n=24), unlinked, D-alanine substituted
   24 ATP + 24 D-Alanine + Palmitoyllipoteichoic acid (n=24), linked, unsubstituted -> 24 PPi + 24 AMP + 48 H+ + Palmitoyllipoteichoic acid (n=24), linked, D-alanine substituted  (cytosol)
   Genes: 1587__SBML_DOT2SBML_DOT__peg_._3178

244. Acetamide amidohydrolase, EC 3.5.1.4
   H2O + Acetamide -> NH3 + Acetate  (cytosol)
   Genes: 1587__SBML_DOT2SBML_DOT__peg_._409

245. hydrogen peroxide reductase (thioredoxin), EC 1.11.1.-
   H2O2 + trdrd -> 2 H2O + trdox  (cytosol)
   Genes: Thioredoxin

246. trans-Octodec-2-enoyl-ACP:NAD+ oxidoreductase (A-specific), EC 1.3.1.0
   NADH + H+ + trans-Octodec-2-enoyl-ACP -> NAD + Octodecanoyl-ACP  (cytosol)
   Genes: 1587__SBML_DOT2SBML_DOT__peg_._3391 or 1587__SBML_DOT2SBML_DOT__peg_._975 or 1587__SBML_DOT2SBML_DOT__peg_._976 or 1587__SBML_DOT2SBML_DOT__peg_._981 or 1587__SBML_DOT2SBML_DOT__peg_._982

247. CDP-diacylglycerol synthetase (n-C14:0), EC 2.7.7.41
   CTP + 1,2-ditetradecanoyl-sn-glycerol 3-phosphate <-> PPi + H+ + CDP-1,2-ditetradecanoylglycerol  (cytosol)
   Genes: 1587__SBML_DOT2SBML_DOT__peg_._2367

248. 2-dehydropantoate formaldehyde-lyase (3-methyl-2-oxobutanoate-forming), EC 2.1.2.11, 4.1.2.12
   2-Dehydropantoate <-> Formaldehyde + 3-Methyl-2-oxobutanoate  (cytosol)
   Genes: 1587__SBML_DOT2SBML_DOT__peg_._1289

249. formaldehyde:NAD+ oxidoreductase (mycothiol-formylating), EC 1.2.1.-, 1.2.1.66
   NAD + Formaldehyde + Mycothiol <-> NADH + H+ + S-Formylmycothiol  (cytosol)
   Genes: 1587__SBML_DOT2SBML_DOT__peg_._3027

250. TECA4S
   H2O + 30 UDP-glucose + 30 UDP-N-acetyl-D-galactosamine -> 30 UDP + 30 H+ + 30 UMP + tcam  (cytosol)

251. Lysophospholipase L2 (2-acylglycerophosphoethanolamine, n-C18:0), EC 3.1.1.5
   H+ + Glycerophosphoethanolamine + ocdca -> H2O + 2-Acyl-sn-glycero-3-phosphoethanolamine (n-C18:0)  (cytosol)

252. Phospholipase A1 (phosphatidylethanolamine, n-C18:0) (periplasm), EC 3.1.1.32
   H+ + ocdca + 2-Acyl-sn-glycero-3-phosphoethanolamine (n-C18:0) -> H2O + phosphatidylethanolamine dioctadecanoyl  (cytosol)

253. Lysophospholipase L1 (2-acylglycerophosphoglycerol, n-C18:0) (periplasm), EC 3.1.1.5
   H+ + ocdca + Glycerophosphoglycerol -> H2O + 1-Acyl-sn-glycero-3-phosphoglycerol octadecanoyl  (cytosol)

254. Phospholipase A2 (phosphatidylglycerol, n-C18:0) (periplasm), EC 3.1.1.4
   H+ + ocdca + 1-Acyl-sn-glycero-3-phosphoglycerol octadecanoyl -> H2O + Phosphatidylglycerol dioctadecanoyl  (cytosol)

255. stearoyl-cardiolipin synthase
   2 Phosphatidylglycerol dioctadecanoyl -> Glycerol + Stearoylcardiolipin (B. subtilis)  (cytosol)

256. cob(II)yrinic acid a,c-diamide reductase
   NAD + H+ + 2 Cob(I)yrinate diamide -> NADH + 2 Cob(II)yrinate diamide  (cytosol)

257. 2-octaprenylphenol hydroxylase
   O2 + 2 2-Octaprenylphenol -> 2 2-Octaprenyl-6-hydroxyphenol  (cytosol)

258. 2-octaprenyl-6-methoxyphenol hydroxylase
   O2 + 2-Octaprenyl-6-methoxyphenol -> H2O + 2-Octaprenyl-6-methoxy-1,4-benzoquinone  (cytosol)

259. trans-hexaprenyltranstransferase, EC 2.5.1.-, 2.5.1.30
   Isopentenyldiphosphate + all-trans-Hexaprenyl diphosphate -> PPi + H+ + all-trans-Heptaprenyl diphosphate  (cytosol)

260. rxn12008, EC 2.5.1.-
   Isopentenyldiphosphate + all-trans-Heptaprenyl diphosphate -> PPi + H+ + Farnesylfarnesylgeraniol  (cytosol)

261. Methyltransferase, EC 2.1.1.-
   S-Adenosyl-L-methionine + Tetrahydropteroyltri-L-glutamate -> S-Adenosyl-homocysteine + H+ + 5-Methyltetrahydropteroyltri-L-glutamate  (cytosol)
   Genes: 1587__SBML_DOT2SBML_DOT__peg_._3383

262. Cobalt-precorrin-2 C(20)-methyltransferase, EC 2.1.1.151
   S-Adenosyl-homocysteine + Cobalt-precorrin 3 -> S-Adenosyl-L-methionine + 2 H+ + Cobalt-precorrin 2  (cytosol)

263. S-adenosylmethione:2-demethylmenaquinone methyltransferase
   S-Adenosyl-L-methionine + 2-Demethylmenaquinone 8 -> S-Adenosyl-homocysteine + H+ + Menaquinone 8  (cytosol)

264. precorrin-6Y C5,15-methyltransferase (decarboxylating), EC 2.1.1.132
   CO2 + 2 S-Adenosyl-homocysteine + H+ + Cobalt-precorrin 8 -> 2 S-Adenosyl-L-methionine + Cobalt-precorrin 6B  (cytosol)

265. precorrin-5 C1-methyltransferase, EC 2.1.1.-
   S-Adenosyl-homocysteine + H+ + Acetaldehyde + Cobalt-precorrin 6 -> H2O + S-Adenosyl-L-methionine + Cobalt-precorrin 5  (cytosol)

266. S-adenosylmethione:2-demthylmenaquinone methyltransferase (menaquinone 7)
   S-Adenosyl-homocysteine + H+ + Menaquinone 7 -> S-Adenosyl-L-methionine + 2dmmq7  (cytosol)

267. 1,4-dihydroxy-2-naphthoate octaprenyltransferase
   NADH + CO2 + PPi + H+ + 2dmmq7 -> NAD + 1-4-Dihydroxy-2-naphthoate + all-trans-Heptaprenyl diphosphate  (cytosol)

268. L-Lactate dehydrogenase (menaquinone), EC 1.1.2.3
   L-Lactate + Menaquinone 8 -> Pyruvate + Menaquinol 8  (cytosol)
   Genes: 1587__SBML_DOT2SBML_DOT__peg_._1234 or 1587__SBML_DOT2SBML_DOT__peg_._1845 or 1587__SBML_DOT2SBML_DOT__peg_._2960

269. biotin-carboxyl-carrier-protein:carbon-dioxide ligase (ADP-forming), EC 6.3.4.14
   ATP + H2CO3 + Holo-[carboxylase] <-> ADP + Phosphate + H+ + Carboxybiotin-carboxyl-carrier protein  (cytosol)
   Genes: (1587__SBML_DOT2SBML_DOT__peg_._162 or 1587__SBML_DOT2SBML_DOT__peg_._169 or 1587__SBML_DOT2SBML_DOT__peg_._2721 or 1587__SBML_DOT2SBML_DOT__peg_._3396) and (1587__SBML_DOT2SBML_DOT__peg_._164 or 1587__SBML_DOT2SBML_DOT__peg_._166 or 1587__SBML_DOT2SBML_DOT__peg_._167 or 1587__SBML_DOT2SBML_DOT__peg_._3394)

270. Acetyl-CoA:carbon-dioxide ligase (ADP-forming), EC 6.4.1.2
   Acetyl-CoA + Carboxybiotin-carboxyl-carrier protein -> Malonyl-CoA + Holo-[carboxylase]  (cytosol)
   Genes: (1587__SBML_DOT2SBML_DOT__peg_._3392 or 1587__SBML_DOT2SBML_DOT__peg_._977) and 1587__SBML_DOT2SBML_DOT__peg_._3393